Path2Models BMID000000141014: Aminobenzoate degradation
Organism: Enterobacter asburiae (strain LF7a)
7 reactions and 10 genes.
The model assigns no subsystems; reactions are grouped by the KEGG pathway of their KEGG reaction, so a group may be only a fragment of its pathway. Arrows are two-way because the pipeline did not curate directions.

reaction | equation | compartment | EC | gene rule | PMID
(S)-3-Hydroxybutanoyl-CoA hydro-lyase | H2O + crotonoyl-CoA(4-) ⇌ (S)-3-hydroxybutanoyl-CoA(4-) | intracellular | 4.2.1.-, 4.2.1.116, 4.2.1.17, 4.2.1.55 | Entas_2031 or Entas_3054 or Entas_4232 | -
4-Nitrophenyl phosphate phosphohydrolase | H2O + 4-nitrophenyl phosphate ⇌ H(+) + 4-nitrophenolate + phosphate | intracellular | 3.1.3.1, 3.1.3.2, 3.1.3.41 | Entas_0882 or Entas_0294 | -
Benzoyl phosphate phosphohydrolase | H2O + Benzoyl phosphate ⇌ 2 H(+) + benzoate + phosphate | intracellular | 3.6.1.7 | Entas_1473 | -
Acylamide aminohydrolase | H2O + benzamide ⇌ NH4(+) + benzoate | intracellular | 3.5.1.13, 3.5.1.4, 3.5.5.1 | Entas_2483 | -
vanillate:oxygen oxidoreductase (demethylating) | H2O + 3,4-dihydroxybenzoate + formaldehyde + NAD(+) ⇌ H(+) + NADH(2-) + dioxygen + vanillate | intracellular | 1.14.13.82 | Entas_1492 or Entas_1493 or Entas_2476 | -
R07668 | H(+) + cob(I)alamin + vanillate ⇌ 3,4-dihydroxybenzoate + Methylcobalamin | intracellular | 2.1.1.- | Entas_1492 or Entas_1493 or Entas_2476 | -
RXN-2.c | 3,4-dihydroxybenzoate + 5-methyltetrahydrofolate(2-) ⇌ (6S)-5,6,7,8-tetrahydrofolate + vanillate | intracellular | 2.1.1.- | Entas_1492 or Entas_1493 or Entas_2476 | -